Lactobacillus mucosae LM1 (Tjmoutinho/Lactobacillus): Glycolysis / Gluconeogenesis
Organism: Limosilactobacillus mucosae LM1
19 reactions and 28 genes.
The model file names no subsystems; reactions are grouped by the subsystem or pathway that their identifiers have in BiGG, VMH, KEGG or MetaCyc, so a group may be only a fragment of its pathway.

reaction | equation | compartment | EC | gene rule | PMID
rxn00247_c: ATP:oxaloacetate carboxy-lyase (transphosphorylating;phosphoenolpyruvate-forming) | ATP + Oxaloacetate → ADP + CO2 + Phosphoenolpyruvate | cytosol | 4.1.1.49 | 1130798_._3_._peg_._530 | -
rxn00519_c: ITP:oxaloacetate carboxy-lyase (adding ITP; phosphoenolpyruvate-forming) | Oxaloacetate + ITP ⇌ CO2 + Phosphoenolpyruvate + IDP | cytosol | 4.1.1.32 | 1130798_._3_._peg_._487 | -
rxn00459_c: 2-phospho-D-glycerate hydro-lyase (phosphoenolpyruvate-forming) | 2-Phospho-D-glycerate ⇌ H2O + Phosphoenolpyruvate | cytosol | 4.2.1.11 | 1130798_._3_._peg_._1257 | -
rxn00781_c: D-Glyceraldehyde-3-phosphate:NAD+ oxidoreductase(phosphorylating) | NAD + Phosphate + Glyceraldehyde3-phosphate ⇌ NADH + H+ + 1,3-Bisphospho-D-glycerate | cytosol | 1.2.1.12, 1.2.1.59 | 1130798_._3_._peg_._1260 | -
rxn01100_c: ATP:3-phospho-D-glycerate 1-phosphotransferase | ATP + 3-Phosphoglycerate ⇌ ADP + 1,3-Bisphospho-D-glycerate | cytosol | 2.7.2.3 | 1130798_._3_._peg_._1259 | -
rxn00305_c: GTP:oxaloacetate carboxy-lyase (adding GTP;phosphoenolpyruvate-forming) | Oxaloacetate + GTP → CO2 + GDP + Phosphoenolpyruvate | cytosol | 4.1.1.32 | 1130798_._3_._peg_._487 | -
rxn00499_c: (S)-Lactate:NAD+ oxidoreductase | NAD + L-Lactate ⇌ NADH + Pyruvate + H+ | cytosol | 1.1.1.27 | (1130798_._3_._peg_._1278 or 1130798_._3_._peg_._1546 or 1130798_._3_._peg_._1605 or 1130798_._3_._peg_._1802 or 1130798_._3_._peg_._682 or 1130798_._3_._peg_._698 or 1130798_._3_._peg_._788) or (1130798_._3_._peg_._1278 or 1130798_._3_._peg_._1546 or 1130798_._3_._peg_._1605 or 1130798_._3_._peg_._1802 or 1130798_._3_._peg_._682 or 1130798_._3_._peg_._698 or 1130798_._3_._peg_._788) | -
rxn00011_c: pyruvate:thiamin diphosphate acetaldehydetransferase (decarboxylating) | Pyruvate + TPP + H+ → CO2 + 2-Hydroxyethyl-ThPP | cytosol | 1.2.4.1, 2.2.1.6, 4.1.1.1 | 1130798_._3_._peg_._696 and 1130798_._3_._peg_._697 | -
rxn02342_c: 2-(alpha-Hydroxyethyl)thiamine diphosphate:lipoamide | Lipoamide + 2-Hydroxyethyl-ThPP ⇌ TPP + S-Acetyldihydrolipoamide | cytosol | 1.2.4.1 | 1130798_._3_._peg_._696 and 1130798_._3_._peg_._697 | -
rxn01871_c: acetyl-CoA:enzyme N6-(dihydrolipoyl)lysine S-acetyltransferase | Acetyl-CoA + Dihydrolipoamide ⇌ CoA + S-Acetyldihydrolipoamide | cytosol | 2.3.1.12 | 1130798_._3_._peg_._695 | -
rxn00747_c: D-glyceraldehyde-3-phosphate aldose-ketose-isomerase | Glyceraldehyde3-phosphate ⇌ Glycerone-phosphate | cytosol | 5.3.1.1 | 1130798_._3_._peg_._1258 | -
rxn00705_c: D-Glucose-1-phosphate:D-glucose-1-phosphate 6-phosphotransferase | 2 H+ + 2 Glucose-1-phosphate ⇌ D-Glucose + alpha-D-glucose-1,6-biphosphate | cytosol | 2.7.1.41 | 1130798_._3_._peg_._1643 | -
rxn01171_c: D-glucose 1-epimerase | D-Glucose ⇌ beta-D-Glucose | cytosol | 5.1.3.3 | 1130798_._3_._peg_._1409 | -
rxn01169_c: ATP:beta-D-glucose 6-phosphotransferase | ATP + beta-D-Glucose ⇌ ADP + H+ + beta-D-Glucose 6-phosphate | cytosol | 2.7.1.1, 2.7.1.2 | 1130798_._3_._peg_._846 | -
rxn02380_c: beta-D-Glucose 6-phosphate ketol-isomerase | beta-D-Glucose 6-phosphate ⇌ D-fructose-6-phosphate | cytosol | 5.3.1.9 | 1130798_._3_._peg_._1187 | -
rxn01977_c: alpha-D-Glucose 6-phosphate ketol-isomerase | D-glucose-6-phosphate ⇌ beta-D-Glucose 6-phosphate | cytosol | 5.1.3.15, 5.3.1.9 | 1130798_._3_._peg_._1187 | -
rxn01106_c: 2-Phospho-D-glycerate 2,3-phosphomutase | 2-Phospho-D-glycerate ⇌ 3-Phosphoglycerate | cytosol | 5.4.2.1, 5.4.2.11, 5.4.2.12 | 1130798_._3_._peg_._1371 or 1130798_._3_._peg_._247 | -
rxn00543_c: Ethanol:NAD+ oxidoreductase | NAD + Ethanol ⇌ NADH + H+ + Acetaldehyde | cytosol | 1.1.1.1, 1.1.1.71 | (1130798_._3_._peg_._1346 or 1130798_._3_._peg_._1497 or 1130798_._3_._peg_._1552 or 1130798_._3_._peg_._1853) or (1130798_._3_._peg_._1346 or 1130798_._3_._peg_._1497 or 1130798_._3_._peg_._1552 or 1130798_._3_._peg_._1853) | -
rxn00704_c: alpha-D-Glucose 1-phosphate 1,6-phosphomutase | Glucose-1-phosphate ⇌ D-glucose-6-phosphate | cytosol | 5.4.2.2, 5.4.2.5 | 1130798_._3_._peg_._1276 or 1130798_._3_._peg_._120 | -